1124_or_mb1_mdr_rdr_dp_mb2_lib_bz_fix (JorgeAEP/JorgeEspejel_MasterThesis): Alternate Carbon and Nitrogen source, D Amino acids Metabolism
Organism: an organism or community that the file does not name
4 reactions.
The model file names no subsystems; reactions are grouped by the subsystem or pathway that their identifiers have in BiGG, VMH, KEGG or MetaCyc, so a group may be only a fragment of its pathway.

1. Delta1 piperideine 2 carboxylate reductase (1P2CBXLR)
   1-Pyrroline-2-carboxylate + 2 H+ + NADPH → NADP+ + L-Proline  (cytosol)

2. D Amino acid dehydrogenase  D met (DAAD4)
   FAD + H2O + D-Methionine → FADH2 + Ammonium + 2-keto-4-methylthiobutyrate  (cytosol)

3. D Amino acid dehydrogenase  orn D (DAAD5)
   FAD + H2O + D-Ornithine → FADH2 + Ammonium + 5-Amino-2-oxopentanoate  (cytosol)

4. Cysteine racemase (DLCYSR)
   L-Cysteine ⇌ D-Cysteine  (cytosol)